Galactose metabolism in Ruminococcus bicirculans (metagenomic species pangenome msp_0013)
Subsystem of Gut microbiome atlas model msp_0013, a genome-scale metabolic model of Ruminococcus bicirculans (metagenomic species pangenome msp_0013). It holds 25 reactions.
The model file names no subsystems; reactions are grouped by the subsystem or pathway that their identifiers have in BiGG, VMH, KEGG or MetaCyc, so a group may be only a fragment of its pathway.

reaction | equation | compartment | EC | gene rule | PMID
UDPglucose 4-epimerase | UDP-glucose <=> UDP-galactose | cytosol | 5.1.3.2 | - | -
UDP-D-galactopyranose furanomutase | UDP-galactose <=> UDP-D-galacto-1,4-furanose | cytosol | 5.4.99.9 | - | -
UDPglucose:alpha-D-galactose-1-phosphate uridylyltransferase | UDP-glucose + D-Galactose 1-phosphate <=> UDP-galactose + Glucose-1-phosphate | cytosol | 2.7.7.12 | - | -
Galactosylglycerol galactohydrolase | H2O + Galactosylglycerol => Glycerol + Galactose | cytosol | 3.2.1.22 | - | -
ATP:D-galactose 1-phosphotransferase | ATP + Galactose => ADP + D-Galactose 1-phosphate | cytosol | 2.7.1.6 | - | -
D-Galactose:NAD+ 1-oxidoreductase | NADH + H+ + Galactose <=> NAD + Dulcose | cytosol | 1.1.1.21 | - | -
Protein-N(pai)-phosphohistidine:sugar N(pai)-phosphotransferase | H+ + Dulcose + Protein N-pros-phosphohistidine => Galactitol 1-phosphate + Protein histidine | cytosol | 2.7.1.69 | - | -
D-Galactose:NADP+ 1-oxidoreductase | NADPH + H+ + Galactose <=> NADP + Dulcose | cytosol | 1.1.1.21 | - | -
1-alpha-D-Galactosyl-myo-inositol galactohydrolase | H2O + Galactinol => Galactose + L-Inositol | cytosol | 3.2.1.22 | - | -
Epimelibiose galactohydrolase | H2O + Epimelibiose => Galactose + D-Mannose | cytosol | 3.2.1.22 | - | -
Melibiitol galactohydrolase | H2O + Melibiitol => Galactose + Sorbitol | cytosol | 3.2.1.22 | - | -
D-Galactonate hydro-lyase | D-Galactonate => H2O + 2-Dehydro-3-deoxy-D-galactonate | cytosol | 4.2.1.6 | - | -
ATP:D-tagatose-6-phosphate 1-phosphotransferase | ATP + D-Tagatose 6-phosphate => ADP + D-Tagatose 1,6-biphosphate | cytosol | 2.7.1.11, 2.7.1.144, 2.7.1.145, 2.7.1.56 | - | -
ITP:D-Tagatose 6-phosphate 1-phosphotransferase | ITP + D-Tagatose 6-phosphate <=> IDP + D-Tagatose 1,6-biphosphate | cytosol | 2.7.1.11 | - | -
CTP:D-Tagatose 6-phosphate 1-phosphotransferase | CTP + D-Tagatose 6-phosphate => CDP + D-Tagatose 1,6-biphosphate | cytosol | 2.7.1.11 | - | -
UTP:D-Tagatose 6-phosphate 1-phosphotransferase | UTP + D-Tagatose 6-phosphate => UDP + D-Tagatose 1,6-biphosphate | cytosol | 2.7.1.11 | - | -
a-galactosidase (stachyose) | H2O + Stachyose => Galactose + Melitose | cytosol | 3.2.1.22 | - | -
Raffinose galactohydrolase | H2O + Melitose => Sucrose + Galactose | cytosol | 3.2.1.22 | - | -
alpha-D-Glucoside glucohydrolase | H2O + Sucrose => D-Glucose + D-Fructose | cytosol | 3.2.1.20, 3.2.1.26, 3.2.1.48 | - | -
Raffinose fructohydrolase | H2O + Melitose => D-Fructose + Melibiose | cytosol | 3.2.1.26 | - | -
alpha-D-Glucoside glucohydrolase | H2O + Melibiose => D-Glucose + Galactose | cytosol | 3.2.1.20, 3.2.1.22 | - | -
Stachyose fructohydrolase | H2O + Stachyose => D-Fructose + Manninotriose | cytosol | 3.2.1.26 | - | -
rxn03838 | H2O + Manninotriose => Galactose + Melibiose | cytosol | 3.2.1.22 | - | -
Protein-N(pai)-phosphohistidine:sugar N(pai)-phosphotransferase | H+ + LACT + Protein N-pros-phosphohistidine => Lactose-6-phosphate + Protein histidine | cytosol | 2.7.1.69 | - | -
Lactose 6-phosphate 6-phosphogalactohydrolase | H2O + Lactose-6-phosphate => beta-D-Glucose + 6-Phospho-D-galactose | cytosol | 3.2.1.85 | - | -